Organism: Homo sapiens
Category: Metabolite Pathway / Metabolic

## Description
A triglyceride (TG, triacylglycerol, TAG, or triacylglyceride) is an ester derived from glycerol and three fatty acids. Triglycerides are the main constituents of body fat in humans and other animals, as well as vegetable fat. They are also present in the blood to enable the bidirectional transference of adipose fat and blood glucose from the liver, and are a major component of human skin oils. (Wikipedia) De novo biosynthesis of triglycerides is also known as the phosphatidic acid pathway, and it is mainly associated with the liver and adipose tissue. All membrane-localized enzymes are coloured dark green in the image. First, dihydroxyacetone phosphate (or glycerone phosphate) from glycolysis is used by the cytosolic enzyme glycerol-3-phosphate dehydrogenase [NAD(+)] to synthesize sn-glycerol 3-phosphate. Second, the mitochondrial outer membrane enzyme glycerol-3-phosphate acyltransferase esterifies an acyl-group to the sn-1 position of sn-glycerol 3-phosphate to form 1-acyl-sn-glycerol 3-phosphate (lysophosphatidic acid or LPA). The next three steps are localized to the endoplasmic reticulum membrane. The enzyme 1-acyl-sn-glycerol-3-phosphate acyltransferase converts LPA into phosphatidic acid (1,2-diacyl-sn-glycerol 3-phosphate) by esterifying an acyl-group to the sn-2 position of the glycerol backbone. Next, magnesium-dependent phosphatidate phosphatase catalyzes the conversion of phosphatidic acid into diacylglycerol. Last, the enzyme diacylglycerol O-acyltransferase synthesizes triacylglycerol from diacylglycerol and a fatty acyl-CoA.

## Reactions and transport
1. NADH + Dihydroxyacetone phosphate + Hydrogen Ion => NAD + Glycerol 3-phosphate; catalyst: Glycerol-3-phosphate dehydrogenase [NAD(+)], cytoplasmic (GPD1)
2. gamma-Linolenoyl-CoA + Glycerol 3-phosphate => Coenzyme A + LPA(18:3(6Z,9Z,12Z)/0:0); catalyst: Glycerol-3-phosphate acyltransferase 1, mitochondrial (GPAM)
3. Arachidonyl-CoA + LPA(18:3(6Z,9Z,12Z)/0:0) => Coenzyme A + PA(18:3(6Z,9Z,12Z)/20:4(5Z,8Z,11Z,14Z)); catalyst: 1-acyl-sn-glycerol-3-phosphate acyltransferase alpha (AGPAT1)
4. Water + PA(18:3(6Z,9Z,12Z)/20:4(5Z,8Z,11Z,14Z)) => DG(18:3(6Z,9Z,12Z)/20:4(5Z,8Z,11Z,14Z)/0:0) + Phosphate; catalyst: Phosphatidate phosphatase LPIN1 (LPIN1)
5. Eicosadienoyl-CoA + DG(18:3(6Z,9Z,12Z)/20:4(5Z,8Z,11Z,14Z)/0:0) => Coenzyme A + TG(18:3(6Z,9Z,12Z)/20:4(5Z,8Z,11Z,14Z)/20:2(11Z,14Z)); catalyst: Diacylglycerol O-acyltransferase 1 (DGAT1)

## Linked pathways
Glycolysis via Dihydroxyacetone phosphate

## Proteins
Glycerol-3-phosphate acyltransferase 1, mitochondrial (GPAM, Q9HCL2); Glycerol-3-phosphate dehydrogenase [NAD(+)], cytoplasmic (GPD1, P21695); 1-acyl-sn-glycerol-3-phosphate acyltransferase alpha (AGPAT1, Q99943); Diacylglycerol O-acyltransferase 1 (DGAT1, O75907); Phosphatidate phosphatase LPIN1 (LPIN1, Q14693)

## Metabolites
Arachidonyl-CoA; Coenzyme A; DG(18:3(6Z,9Z,12Z)/20:4(5Z,8Z,11Z,14Z)/0:0); Dihydroxyacetone phosphate; Eicosadienoyl-CoA; Glycerol 3-phosphate; Hydrogen Ion; LPA(18:3(6Z,9Z,12Z)/0:0); NAD; NADH; PA(18:3(6Z,9Z,12Z)/20:4(5Z,8Z,11Z,14Z)); Phosphate; TG(18:3(6Z,9Z,12Z)/20:4(5Z,8Z,11Z,14Z)/20:2(11Z,14Z)); Water; gamma-Linolenoyl-CoA

## References
PMID 18238778, PMID 21873652, PMID 16214399, PMID 8944226, PMID 24549054, PMID 7772607, PMID 14702039, PMID 17974005

Pathway: De Novo Triacylglycerol Biosynthesis TG(18:3(6Z,9Z,12Z)/20:4(5Z,8Z,11Z,14Z)/20:2(11Z,14Z)) (SMP0033355, PW034257)